One subsystem of Path2Models BMID000000142407, a genome-scale metabolic model of Helicobacter pylori (strain ATCC 700392 / 26695): 4 reactions and 1 gene.
The model assigns no subsystems; reactions are grouped by the KEGG pathway of their KEGG reaction, so a group may be only a fragment of its pathway. Arrows are two-way because the pipeline did not curate directions.

1. Plasmanylcholine 2-acylhydrolase, EC 3.1.1.4
   1-alkyl-sn-glycero-3-phosphocholine + fatty acid anion <=> 2-acyl-1-alkyl-sn-glycero-3-phosphocholine + H2O  (intracellular)
   Genes: C694_02565

2. Acyl-CoA:1-alkyl-sn-glycero-3-phosphocholine O-acyltransferase, EC 2.3.1.23, 2.3.1.63
   1-alkyl-sn-glycero-3-phosphocholine + acyl-CoA <=> CoA + 2-acyl-1-alkyl-sn-glycero-3-phosphocholine  (intracellular)
   Genes: C694_02565

3. Plasmenylethanolamine 2-acylhydrolase, EC 3.1.1.4
   1-(alk-1-enyl)-sn-glycero-3-phosphoethanolamine + fatty acid anion <=> 1-(alk-1-enyl)-2-acyl-sn-glycero-3-phosphoethanolamine + H2O  (intracellular)
   Genes: C694_02565

4. Acyl-CoA:1-alkenylglycerophosphoethanolamine O-acyltransferase, EC 2.3.1.121
   CoA + 1-(alk-1-enyl)-2-acyl-sn-glycero-3-phosphoethanolamine <=> acyl-CoA + 1-(alk-1-enyl)-sn-glycero-3-phosphoethanolamine  (intracellular)
   Genes: C694_02565

Subsystem: Ether lipid metabolism